Lactococcus_lactis_subsp._cremoris_MG1363_GCF_000009425.1 (wupeng1998/PEAR): Fatty acid biosynthesis
Organism: Lactococcus cremoris subsp. cremoris MG1363
22 reactions and 5 genes.
The model file names no subsystems; reactions are grouped by the subsystem or pathway that their identifiers have in BiGG, VMH, KEGG or MetaCyc, so a group may be only a fragment of its pathway.

1. X
   Acetoacetyl-[acp] + H+ + NADPH <=> (3R)-3-Hydroxybutanoyl-[acyl-carrier protein] + NADP+  (cytosol)
   Genes: WP_011835566.1

2. X
   (3R)-3-Hydroxybutanoyl-[acyl-carrier protein] <=> But-2-enoyl-[acyl-carrier protein] + H2O  (cytosol)
   Genes: WP_011835563.1

3. X
   Decanoyl acyl carrier protein + H+ + Malonyl acyl carrier protein => CO2 + Holo[acp] + 3-oxo-dodecanoyl-[acp]  (cytosol)
   Genes: WP_011835565.1 and WP_011835568.1

4. X
   H+ + NADPH + 3-oxo-dodecanoyl-[acp] => (3R)-3-hydroxydodecanoyl-[acp] + NADP+  (cytosol)
   Genes: WP_011835566.1

5. X
   (3R)-3-hydroxydodecanoyl-[acp] => (2E)-dodec-2-enoyl-[acp] + H2O  (cytosol)
   Genes: WP_011835563.1

6. X
   Dodecanoyl-[acp] + H+ + Malonyl acyl carrier protein => CO2 + Holo[acp] + 3-oxo-myristoyl-[acp]  (cytosol)
   Genes: WP_011835565.1 and WP_011835568.1

7. X
   H+ + NADPH + 3-oxo-myristoyl-[acp] => (3R)-3-hydroxymyristoyl-[acp] + NADP+  (cytosol)
   Genes: WP_011835566.1

8. X
   (3R)-3-hydroxymyristoyl-[acp] <=> H2O + Trans tetradec-2-enoyl-[acp]  (cytosol)
   Genes: WP_011835563.1

9. X
   H+ + Malonyl acyl carrier protein + Myristoyl-[acp] => CO2 + Holo[acp] + 3-oxo-palmitoyl-[acp]  (cytosol)
   Genes: WP_011835565.1 and WP_011835568.1

10. X
   H+ + NADPH + 3-oxo-palmitoyl-[acp] => NADP+ + (3R)-3hydroxypalmitoyl-[acp]  (cytosol)
   Genes: WP_011835566.1

11. 3-oxoacyl-[acyl-carrier-protein] reductase (n-C4:0)
   (R)-3-Hydroxybutanoyl-[acyl-carrier protein] + NADP+ <=> Acetoacetyl-ACP + H+ + NADPH  (cytosol)
   Genes: WP_011835566.1

12. X
   Acyl carrier protein + Propanoyl-CoA => CoA + Propanoyl-ACP  (cytosol)
   Genes: WP_011835563.1 or WP_011834571.1

13. X
   Butyryl acyl carrier protein + H+ + Malonyl acyl carrier protein => CO2 + Holo[acp] + 3-oxo-hexanoyl-[acp]  (cytosol)
   Genes: WP_011835565.1 and WP_011835568.1

14. X
   H+ + NADPH + 3-oxo-hexanoyl-[acp] => (3R)-3-hydroxyhexanoyl-[acp] + NADP+  (cytosol)
   Genes: WP_011835566.1

15. X
   (3R)-3-hydroxyhexanoyl-[acp] <=> H2O + Trans hex-2-enoyl-[acp]  (cytosol)
   Genes: WP_011835563.1

16. X
   H+ + Hexanoyl acyl carrier protein + Malonyl acyl carrier protein => CO2 + Holo[acp] + 3-oxo-octanoyl-[acp]  (cytosol)
   Genes: WP_011835565.1 and WP_011835568.1

17. X
   H+ + NADPH + 3-oxo-octanoyl-[acp] => (3R)-3-hydroxyoctanoyl-[acp] + NADP+  (cytosol)
   Genes: WP_011835566.1

18. X
   (3R)-3-hydroxyoctanoyl-[acp] <=> H2O + Trans oct-2-enoyl-[acp]  (cytosol)
   Genes: WP_011835563.1

19. X
   H+ + NADPH + Trans oct-2-enoyl-[acp] => NADP+ + Octanoyl acyl carrier protein  (cytosol)
   Genes: WP_011835566.1

20. X
   H+ + Malonyl acyl carrier protein + Octanoyl acyl carrier protein => CO2 + Holo[acp] + 3-oxo-decanoyl-[acp]  (cytosol)
   Genes: WP_011835565.1 and WP_011835568.1

21. X
   H+ + NADPH + 3-oxo-decanoyl-[acp] => (3R)-3-hydroxydecanoyl-[acp] + NADP+  (cytosol)
   Genes: WP_011835566.1

22. X
   (3R)-3-hydroxydecanoyl-[acp] <=> (2E)-dec-2-enoyl-[acp] + H2O  (cytosol)
   Genes: WP_011835563.1

Genes: WP_011835566.1, WP_011835563.1, WP_011835565.1, WP_011835568.1, WP_011834571.1